Exchange and demand reactions in Prevotella intermedia
Subsystem of 28131.7 (emmamglass/PATHGENN), a genome-scale metabolic model of Prevotella intermedia. It holds 44 reactions.

Boundary reactions, extracellular, both ways: L-Isoleucine; Ca2+; L-Tryptophan; Na+; H2O; L-Cysteine; Phosphate; L-Tyrosine; Pyridoxol; BIOT; L-Threonine; Mn2+; L-Proline; Folate; L-Methionine; L-Glutamate; L-Valine; L-Lysine; L-Histidine; HYXN; Fe2+; PAN; Nicotinamide; Riboflavin; Co2+; Cl-; L-Leucine; K+; L-Arginine; Mg; L-Alanine; L-Asparagine; L-Aspartate; L-Glutamine; Glycine; L-Phenylalanine; L-Serine; D-Glucose.

Boundary reactions, cytosol, both ways: H2CO3; N2; Oxaloacetate; Pimelate; Monoglucosyl-1,2 dimyristoylglycerol.

Boundary reactions, cytosol, leaves the system: Biomass.